EMBL GEMs Eubacterium rectale ATCC 33656: Alanine and Aspartate Metabolism
Organism: Eubacterium rectale ATCC 33656
7 reactions and 7 genes.
The model file names no subsystems; reactions are grouped by the subsystem or pathway that their identifiers have in BiGG, VMH, KEGG or MetaCyc, so a group may be only a fragment of its pathway.

1. Alanine racemase (ALAR), EC 5.1.1.1
   L-Alanine <-> D-Alanine  (cytosol)
   Genes: alr

2. L-alanine transaminase (ALATA_L), EC 2.6.1.2
   2-Oxoglutarate + L-Alanine <-> L-Glutamate + Pyruvate  (cytosol)
   Genes: MIO91_RS06215 or MIO91_RS13745

3. Aspartate transaminase (ASPTA), EC 2.6.1.1
   2-Oxoglutarate + L-Aspartate <-> L-Glutamate + Oxaloacetate  (cytosol)
   Genes: MIO91_RS06215

4. E L-alanine-alpha-keto acid aminotransferase (ASPTA6), EC 2.6.1.12
   L-Alanine + Oxaloacetate <-> L-Aspartate + Pyruvate  (cytosol)
   Genes: MIO91_RS12160

5. Asparagine synthase (glutamine-hydrolysing) (ASNS1), EC 6.3.5.4
   L-Aspartate + ATP + L-Glutamine + H2O -> AMP + L-Asparagine + L-Glutamate + H+ + Diphosphate  (cytosol)
   Genes: asnB

6. Asparagine synthetase (ASNS2), EC 6.3.1.1
   L-Aspartate + ATP + Ammonium -> AMP + L-Asparagine + H+ + Diphosphate  (cytosol)
   Genes: asnA

7. Aspartate semialdehyde dehydrogenase  irreversible (ASADi), EC 1.2.1.11
   4-Phospho-L-aspartate + H+ + Nicotinamide adenine dinucleotide phosphate - reduced -> L-Aspartate 4-semialdehyde + Nicotinamide adenine dinucleotide phosphate + Phosphate  (cytosol)
   Genes: asd